One subsystem of GCA_000010425.1 (dienerlab/2026_strain_course), a genome-scale metabolic model of an organism or community that the file does not name: 3 reactions and 1 gene.

- 2-Oxoglutarate + L-Leucine <-> L-Glutamate + 4MOP in the cytosol. L-Leucine:2-oxoglutarate aminotransferase (EC 2.6.1.42), encoded by AP009256_1_769.
- 2-Oxoglutarate + L-Valine <-> L-Glutamate + 3-Methyl-2-oxobutanoate in the cytosol. L-Valine:2-oxoglutarate aminotransferase (EC 2.6.1.42), encoded by AP009256_1_769.
- 2-Oxoglutarate + L-Isoleucine <-> L-Glutamate + 3MOP in the cytosol. L-Isoleucine:2-oxoglutarate aminotransferase (EC 2.6.1.42), encoded by AP009256_1_769.

Subsystem: PWY-8184